Cardiolipin Biosynthesis CL(14:0/18:4(6Z,9Z,12Z,15Z)/18:1(9Z)/20:2(11Z,14Z)) (PW277539)

Organism: Mus musculus
Category: Metabolic
Propagated by homology from PW203039

Reactions among these elements
1. Dihydroxyacetone phosphate + NADH => Glycerol 3-phosphate + NAD; catalyst: Glycerol-3-phosphate dehydrogenase [NAD(+)], cytoplasmic (Gpd1)
2. Tetradecanoyl-CoA  + Glycerol 3-phosphate => Coenzyme A + LysoPA(14:0/0:0); catalyst: Glycerol-3-phosphate acyltransferase (Gpam), glycerol-3-phosphate acyltransferase
3. LysoPA(14:0/0:0) + Stearidonoyl-CoA => Coenzyme A + PA(14:0/18:4(6Z,9Z,12Z,15Z)); catalyst: 1-Acyl-sn-glycerol-3-phosphate acyltransferase epsilon

Proteins
Glycerol-3-phosphate dehydrogenase [NAD(+)], cytoplasmic (Gpd1, P13707); Glycerol-3-phosphate dehydrogenase [NAD(+)], cytoplasmic (Gpd1, Q5DTS5); 1-Acyl-sn-glycerol-3-phosphate acyltransferase epsilon (Agpat5, Q9D1E8); 1-acyl-sn-glycerol-3-phosphate acyltransferase epsilon (Agpat5, Q8CGN6); Phosphatidate cytidylyltransferase 2 (Cds2, Q99L43); Phosphatidate cytidylyltransferase 2 (Cds2, Q6NSU1); CDP-diacylglycerol--glycerol-3-phosphate 3-phosphatidyltransferase, mitochondrial (Pgs1, Q8BHF7); CDP-diacylglycerol--glycerol-3-phosphate 3-phosphatidyltransferase, mitochondrial (Pgs1, Q8R4R7); Phosphatidylglycerophosphatase and protein-tyrosine phosphatase 1 (Ptpmt1, Q66GT5); Phosphatidylglycerophosphatase and protein-tyrosine phosphatase 1 (Ptpmt1, Q9D622); Glycerol-3-phosphate acyltransferase; Cardiolipin synthase

Genes in the diagram
Gpam, Crls1

Metabolites
Coenzyme A; Cytidine monophosphate; Cytidine triphosphate; Dihydroxyacetone phosphate; Glycerol 3-phosphate; Hydrogen Ion; LysoPA(14:0/0:0); NAD; NADH; PA(14:0/18:4(6Z,9Z,12Z,15Z)); PG(16:0/16:0); Phosphate; Pyrophosphate; Stearidonoyl-CoA; Tetradecanoyl-CoA ; Water

Summary
Cardiolipin (CL) is an important component of the inner mitochondrial membrane where it constitutes about 20% of the total lipid composition. It is essential for the optimal function of numerous enzymes that are involved in mitochondrial energy metabolism (Wikipedia). Cardiolipin biosynthesis occurs mainly in the mitochondria, but there also exists an alternative synthesis route for CDP-diacylglycerol that takes place in the endoplasmic reticulum. This second route may supplement this pathway. All membrane-localized enzymes are coloured dark green in the image. First, dihydroxyacetone phosphate (or glycerone phosphate) from glycolysis is used by the cytosolic enzyme glycerol-3-phosphate dehydrogenase [NAD(+)] to synthesize sn-glycerol 3-phosphate. Second, the mitochondrial outer membrane enzyme glycerol-3-phosphate acyltransferase esterifies an acyl-group to the sn-1 position of sn-glycerol 3-phosphate to form 1-acyl-sn-glycerol 3-phosphate (lysophosphatidic acid or LPA). Third, the enzyme 1-acyl-sn-glycerol-3-phosphate acyltransferase converts LPA into phosphatidic acid (PA or 1,2-diacyl-sn-glycerol 3-phosphate) by esterifying an acyl-group to the sn-2 position of the glycerol backbone. PA is then transferred to the inner mitochondrial membrane to continue cardiolipin synthesis. Fourth, magnesium-dependent phosphatidate cytidylyltransferase catalyzes the conversion of PA into CDP-diacylglycerol. Fifth, CDP-diacylglycerol--glycerol-3-phosphate 3-phosphatidyltransferase synthesizes phosphatidylglycerophosphate (PGP). Sixth, phosphatidylglycerophosphatase and protein-tyrosine phosphatase dephosphorylates PGP to form phosphatidylglycerol (PG). Last, cardiolipin synthase catalyzes the synthesis of cardiolipin by transferring a phosphatidyl group from a second CDP-diacylglycerol to PG. It requires a divalent metal cation cofactor.